One subsystem of Aliivibrio_sp_A2_bc49_testmultiplegenomes (TheMEMOLab/SalmonMicrobialGenomeAtlas_SMGA), a genome-scale metabolic model of an organism or community that the file does not name: 10 reactions and 9 genes.
The model file names no subsystems; reactions are grouped by the subsystem or pathway that their identifiers have in BiGG, VMH, KEGG or MetaCyc, so a group may be only a fragment of its pathway.

1. Thiamin hydrolase, EC 3.5.99.2
   H2O + Thiamin → H+ + 4-Amino-5-hydroxymethyl-2-methylpyrimidine + 4-Methyl-5-(2-hydroxyethyl)-thiazole  (cytosol)
   Genes: Aliivibrio_sp._A2_bc49__testmultiplegenomes.RAST.CDS.3113

2. ATP 4 amino 5 hydroxymethyl 2 methylpyrimidine 5 phosphotransferase, EC 2.7.1.49
   ATP + 4-Amino-5-hydroxymethyl-2-methylpyrimidine → H+ + ADP + 4-Amino-2-methyl-5-phosphomethylpyrimidine  (cytosol)
   Genes: Aliivibrio_sp._A2_bc49__testmultiplegenomes.RAST.CDS.3108

3. ATP 4 amino 2 methyl 5 phosphomethylpyrimidine phosphotransferase, EC 2.7.4.7
   ATP + H+ + 4-Amino-2-methyl-5-phosphomethylpyrimidine → ADP + 2-Methyl-4-amino-5-hydroxymethylpyrimidine diphosphate  (cytosol)
   Genes: Aliivibrio_sp._A2_bc49__testmultiplegenomes.RAST.CDS.3108

4. 2 methyl 4 amino 5 hydroxymethylpyrimidine diphosphate 4 methyl 5 2 phosphoethyl thiazole 2 methyl 4 aminopyridine 5 methenyltransferase, EC 2.5.1.3
   4-Methyl-5-(2-phosphoethyl)-thiazole + 2-Methyl-4-amino-5-hydroxymethylpyrimidine diphosphate → Diphosphate + Thiamin monophosphate  (cytosol)
   Genes: Aliivibrio_sp._A2_bc49__testmultiplegenomes.RAST.CDS.2400 or Aliivibrio_sp._A2_bc49__testmultiplegenomes.RAST.CDS.3115

5. ATP thiamin phosphate phosphotransferase, EC 2.7.4.16
   ATP + H+ + Thiamin monophosphate → ADP + Thiamine diphosphate  (cytosol)
   Genes: Aliivibrio_sp._A2_bc49__testmultiplegenomes.RAST.CDS.1681

6. thiamine phosphate diphosphorylase, EC 2.5.1.3
   2 H+ + 2-Methyl-4-amino-5-hydroxymethylpyrimidine diphosphate + 2-(2-Carboxy-4-methylthiazol-5-yl)ethyl phosphate → Diphosphate + CO2 + Thiamin monophosphate  (cytosol)
   Genes: Aliivibrio_sp._A2_bc49__testmultiplegenomes.RAST.CDS.2400 or Aliivibrio_sp._A2_bc49__testmultiplegenomes.RAST.CDS.3115

7. thiC gene name, EC 4.1.99.17
   S-Adenosyl-L-methionine + 5-amino-1-(5-phospho-D-ribosyl)imidazole ⇌ H+ + L-Methionine + Formate + 4-Amino-2-methyl-5-phosphomethylpyrimidine + 5'-Deoxyadenosine + Carbon monoxide  (cytosol)
   Genes: Aliivibrio_sp._A2_bc49__testmultiplegenomes.RAST.CDS.2401

8. ATP 4 methyl 5 2 hydroxyethyl thiazole 2 phosphotransferase, EC 2.7.1.50
   ATP + 4-Methyl-5-(2-hydroxyethyl)-thiazole → H+ + ADP + 4-Methyl-5-(2-phosphoethyl)-thiazole  (cytosol)
   Genes: Aliivibrio_sp._A2_bc49__testmultiplegenomes.RAST.CDS.3114

9. ATP thiamine phosphotransferase, EC 2.7.1.89
   ATP + Thiamin → H+ + ADP + Thiamin monophosphate  (cytosol)
   Genes: Aliivibrio_sp._A2_bc49__testmultiplegenomes.RAST.CDS.1200

10. 1 Deoxy D xylulose 5 phosphate pyruvate lyase carboxylating, EC 2.2.1.7
   H+ + Pyruvate + Glyceraldehyde 3-phosphate → CO2 + 1-deoxy-D-xylulose 5-phosphate  (cytosol)
   Genes: Aliivibrio_sp._A2_bc49__testmultiplegenomes.RAST.CDS.1675

Genes: Aliivibrio_sp._A2_bc49__testmultiplegenomes.RAST.CDS.1681, Aliivibrio_sp._A2_bc49__testmultiplegenomes.RAST.CDS.3113, Aliivibrio_sp._A2_bc49__testmultiplegenomes.RAST.CDS.1200, Aliivibrio_sp._A2_bc49__testmultiplegenomes.RAST.CDS.2400, Aliivibrio_sp._A2_bc49__testmultiplegenomes.RAST.CDS.3115, Aliivibrio_sp._A2_bc49__testmultiplegenomes.RAST.CDS.3108, Aliivibrio_sp._A2_bc49__testmultiplegenomes.RAST.CDS.3114, Aliivibrio_sp._A2_bc49__testmultiplegenomes.RAST.CDS.1675, Aliivibrio_sp._A2_bc49__testmultiplegenomes.RAST.CDS.2401

Subsystem: Thiamine metabolism